One subsystem of iCEL1314 (Mouse-GEM), a genome-scale metabolic model of an organism that the file does not name: 16 reactions and 20 genes.

- ATP + D-Mannose → H+ + ADP + D-Mannose 6-phosphate in the cytosol. RC01326 (EC 2.7.1.1), encoded by hxk-1 or hxk-2 or hxk-3.
- D-Mannose 6-phosphate ⇌ D-Fructose 6-phosphate in the cytosol. RC01819 (EC 5.3.1.8), encoded by C05C8.7 or ZK632.4.
- D-Fructose 6-phosphate + ATP → H+ + ADP + D-Fructose 2,6-bisphosphate in the cytosol. RC02732 (EC 2.7.1.105), encoded by pfkb-1.2 or pfkb-1.1.
- H2O + D-Fructose 2,6-bisphosphate → D-Fructose 6-phosphate + Phosphate in the cytosol. RC02731 (EC 3.1.3.46), encoded by pfkb-1.1 or pfkb-1.2.
- D-Mannose 1-phosphate ⇌ D-Mannose 6-phosphate in the cytosol. RC01818 (EC 5.4.2.8), encoded by F52B11.2.
- H+ + Nicotinamide adenine dinucleotide phosphate - reduced + D-Glucose ⇌ Nicotinamide adenine dinucleotide phosphate + D-Sorbitol in the cytosol. RC01787 (EC 1.1.1.21), encoded by Y39G8B.1.
- Nicotinamide adenine dinucleotide + D-Sorbitol ⇌ H+ + Nicotinamide adenine dinucleotide - reduced + D-Fructose in the cytosol. RC00875 (EC 1.1.1.14), encoded by R04B5.5 or R04B5.6.
- ATP + D-Fructose → H+ + D-Fructose 6-phosphate + ADP in the cytosol. RC00867 (EC 2.7.1.1), encoded by hxk-1 or hxk-2 or hxk-3.
- H+ + GTP + D-Mannose 1-phosphate ⇌ Diphosphate + GDP-D-mannose in the cytosol. RC00885 (EC 2.7.7.13), encoded by tag-335 or Y47D9A.1.
- GDP-D-mannose → H2O + GDP-4-dehydro-6-deoxy-D-mannose in the cytosol. RC00888 (EC 4.2.1.47), encoded by bre-1 or gmd-2.
- H+ + Nicotinamide adenine dinucleotide phosphate - reduced + GDP-4-dehydro-6-deoxy-D-mannose ⇌ Nicotinamide adenine dinucleotide phosphate + GDP-L-fucose in the cytosol. RC05692 (EC 1.1.1.271), encoded by ger-1.
- H+ + GTP + L-Fucose 1-phosphate ⇌ Diphosphate + GDP-L-fucose in the cytosol. RC01951 (EC 2.7.7.30), encoded by K03H1.13.
- ATP + L-Fucose → H+ + ADP + L-Fucose 1-phosphate in the cytosol. RC03161 (EC 2.7.1.52), encoded by C26D10.4.
- L-Fucose → in the cytosol. SNK0101, encoded by NA.
- Phosphate + GDP-D-glucose ⇌ H+ + D-Glucose 1-phosphate + GDP in the cytosol. RC09752 (EC 2.7.7.78), encoded by mcp-1.
- H+ + D-Glucose 1-phosphate + GTP ⇌ Diphosphate + GDP-D-glucose in the cytosol. RCC0139 (EC 2.7.7.13), encoded by tag-335 or Y47D9A.1.

Genes: C05C8.7, ZK632.4, hxk-1, hxk-2, hxk-3, pfkb-1.1, pfkb-1.2, R04B5.5, R04B5.6, Y39G8B.1, F52B11.2, tag-335, Y47D9A.1, bre-1, gmd-2, ger-1, mcp-1, K03H1.13, C26D10.4, NA

Subsystem: Fructose and mannose metabolism